Peptidoglycan biosynthesis in Lactobacillus delbrueckii subsp. bulgaricus
Subsystem of Lactobacillus delbrueckii subsp. bulgaricus CNCM I-1519 (Tjmoutinho/Lactobacillus), a genome-scale metabolic model of Lactobacillus delbrueckii subsp. bulgaricus. It holds 7 reactions and 5 genes.
The model file names no subsystems; reactions are grouped by the subsystem or pathway that their identifiers have in BiGG, VMH, KEGG or MetaCyc, so a group may be only a fragment of its pathway.

1. UDP-N-acetylmuramoyl-L-alanyl-D-glutamate:L-lysine gamma-ligase (ADP-forming) (rxn02009_c), EC 6.3.2.7
   ATP + L-Lysine + UDP-N-acetylmuramoyl-L-alanyl-D-glutamate <=> ADP + Phosphate + H+ + UDP-N-acetylmuramoyl-L-alanyl-D-glutamyl-L-lysine  (cytosol)
   Genes: 1042400_._3_._peg_._943

2. Undecaprenyl-diphosphate phosphohydrolase (rxn03901_c), EC 3.6.1.27
   H2O + Bactoprenyl diphosphate => Phosphate + 2 H+ + Undecaprenylphosphate  (cytosol)
   Genes: 1042400_._3_._peg_._571

3. UDPMurAc(oyl-L-Ala-D-gamma-Glu-L-Lys-D-Ala-D-Ala):undecaprenyl-phosphate phospho-N-acetylmuramoyl-pentapeptide-transferase (rxn03903_c), EC 2.7.8.13
   Undecaprenylphosphate + UDPMurAc(oyl-L-Ala-D-gamma-Glu-L-Lys-D-Ala-D-Ala) <=> UMP + MurAc(oyl-L-Ala-D-gamma-Glu-L-Lys-D-Ala-D-Ala)-diphospho- undecaprenol  (cytosol)
   Genes: 1042400_._3_._peg_._1084

4. UDP-N-acetylmuramoyl-L-alanyl-gamma-D-glutamyl-meso-2,6-diaminopimeloyl-D-alanyl-D-alanine:undecaprenyl-phosphate phospho-N-acetylmuramoyl-pentapeptide-transferase (rxn03904_c), EC 2.7.8.13
   Undecaprenylphosphate + UDP-N-acetylmuramoyl-L-alanyl-D-glutamyl-6-carboxy-L-lysyl-D-alanyl- D-alanine <=> UMP + Undecaprenyl-diphospho-N-acetylmuramoyl-L-alanyl-D-glutamyl-meso-2-6-diaminopimeloyl-D-alanyl-D-alanine  (cytosol)
   Genes: 1042400_._3_._peg_._1084

5. UDP-N-acetyl-D-glucosamine:undecaprenyl-diphospho-N-acetylmuramoyl-L-alanyl-gamma-D-glutamyl-meso-2,6-diaminopimeloyl-D-alanyl-D-alanine 4-beta-N-acetylglucosaminlytransferase (rxn03408_c), EC 2.4.1.227
   UDP-N-acetylglucosamine + Undecaprenyl-diphospho-N-acetylmuramoyl-L-alanyl-D-glutamyl-meso-2-6-diaminopimeloyl-D-alanyl-D-alanine <=> UDP + Undecaprenyl-diphospho-N-acetylmuramoyl--N-acetylglucosamine-L-ala-D-glu-meso-2-6-diaminopimeloyl-D-ala-D-ala  (cytosol)
   Genes: 1042400_._3_._peg_._1086

6. UDP-N-acetyl-D-glucosamine:N-acetyl-alpha-D-muramyl(oyl-L-Ala-gamma-D-Glu-L-Lys-D-Ala-D-Ala)-diphosphoundecaprenol 4-beta-N-acetylglucosaminlytransferase (rxn03933_c), EC 2.4.1.227
   UDP-N-acetylglucosamine + MurAc(oyl-L-Ala-D-gamma-Glu-L-Lys-D-Ala-D-Ala)-diphospho- undecaprenol <=> UDP + Undecaprenyl-diphospho-N-acetylmuramoyl-(N-acetylglucosamine)-L-alanyl-gamma-D-glutamyl-L-lysyl-D-alanyl-D-alanine  (cytosol)
   Genes: 1042400_._3_._peg_._1086

7. Undecaprenyl-diphospho-N-acetylmuramoyl-(N-acetylglucosamine)-L-alanyl-gamma-D-glutamyl-L-lysyl-D-alanyl-D-alanine:ammonia ligase (ADP-forming) (rxn03407_c), EC 6.3.5.-
   ATP + NH3 + Undecaprenyl-diphospho-N-acetylmuramoyl-(N-acetylglucosamine)-L-alanyl-gamma-D-glutamyl-L-lysyl-D-alanyl-D-alanine => ADP + Phosphate + H+ + Undecaprenyl-diphospho-N-acetylmuramoyl-(N-acetylglucosamine)-L-alanyl-D-isoglutaminyl-L-lysyl-D-alanyl-D-alanine  (cytosol)
   Genes: 1042400_._3_._peg_._950